One subsystem of 180311.0 (lanl/friendlyNets), a genome-scale metabolic model of Hespellia stercorisuis: 6 reactions and 1 gene.
The model file names no subsystems; reactions are grouped by the subsystem or pathway that their identifiers have in BiGG, VMH, KEGG or MetaCyc, so a group may be only a fragment of its pathway.

1. Biotin:CoA ligase (AMP-forming), EC 6.2.1.11, 6.3.4.10, 6.3.4.11
   BIOT + ATP => PPi + Biotinyl-5-AMP  (cytosol)
   Genes: SHJ94444.1

2. Biotinyl-5'-AMP:apo-[carboxylase] ligase (AMP-forming), EC 6.3.4.10, 6.3.4.11, 6.3.4.15
   Biotinyl-5-AMP + Apo-[carboxylase] <=> AMP + H+ + Holo-[carboxylase]  (cytosol)
   Genes: SHJ94444.1

3. pimelyl-[acyl-carrier protein] methyl ester hydrolase, EC 3.1.1.85
   O-[S-(6-methoxycarbonylhexanoyl)pantetheine-4'-phosphoryl]-L-serine(1-) residue + H2O => Methanol + 7-Hydroxy-7-oxoheptanoyl-[acyl-carrier protein]  (cytosol)

4. RXN-11484, EC 2.3.1.47
   L-Alanine + H+ + 7-Hydroxy-7-oxoheptanoyl-[acyl-carrier protein] => CO2 + 8-Amino-7-oxononanoate + ACP  (cytosol)

5. S-Adenosyl-L-methionine:8-amino-7-oxononanoate aminotransferase, EC 2.6.1.62
   8-Amino-7-oxononanoate + S-Adenosyl-L-methionine => 7-8-Diaminononanoate + S-Adenosyl-4-methylthio-2-oxobutanoate  (cytosol)

6. 7,8-Diaminononanoate:carbon-dioxide cyclo-ligase, EC 6.3.3.3
   ATP + CO2 + 7-8-Diaminononanoate => ADP + Phosphate + 3 H+ + Dethiobiotin  (cytosol)

Subsystem: Biotin metabolism